Starch and sucrose metabolism in Streptococcus pneumoniae GA07228
Subsystem of AGORA2 Streptococcus pneumoniae GA07228, a genome-scale metabolic model of Streptococcus pneumoniae GA07228, version 2.01. It holds 19 reactions and 7 genes.

reaction | equation | compartment | EC | gene rule | PMID
AMALT1: Amylomaltase (maltotriose) | Maltose + maltotriose => D-glucose + Maltotetraose | cytosol | 2.4.1.25 | SPAR13_RS13015 | -
MADGBG: beta-glucosidase (methyl-alpha-D-glucoside) | H2O + alpha-Methyl-D-glucoside <=> D-glucose + methanol | cytosol | 3.2.1.21 | SPAR13_RS04625 or SPAR13_RS12490 | -
MBDGBG: beta-glucosidase | H2O + beta-Methylglucoside <=> D-glucose + methanol | cytosol | 3.2.1.21 | SPAR13_RS04625 or SPAR13_RS12490 | -
AMALT2: Amylomaltase (maltotetraose) | Maltose + Maltotetraose => D-glucose + maltopentaose | cytosol | 2.4.1.25 | SPAR13_RS13015 | -
AMALT3: Amylomaltase (maltopentaose) | Maltose + maltopentaose => D-glucose + Maltohexaose | cytosol | 2.4.1.25 | SPAR13_RS13015 | -
AMALT4: Amylomaltase (maltohexaose) | Maltose + Maltohexaose => D-glucose + maltoheptaose | cytosol | 2.4.1.25 | SPAR13_RS13015 | -
MLTP3: Maltodextrin phosphorylase (maltoheptaose) | maltoheptaose + phosphate <=> D-Glucose 1-phosphate + Maltohexaose | cytosol | 2.4.1.1 | SPAR13_RS13010 | -
MLTP1: Maltodextrin phosphorylase (maltopentaose) | maltopentaose + phosphate <=> D-Glucose 1-phosphate + Maltotetraose | cytosol | 2.4.1.1 | SPAR13_RS13010 | -
MLTP2: Maltodextrin phosphorylase (maltohexaose) | Maltohexaose + phosphate <=> D-Glucose 1-phosphate + maltopentaose | cytosol | 2.4.1.1 | SPAR13_RS13010 | -
AMY2e: Alpha-Amylase, Extracellular (Glygn2 -> Glygn4) | glycogen, structure 2 (glycogenin-1,6-{7[1,4-Glc], 4[1,4-Glc]}) + 8 H2O => 8 D-glucose + glycogen, structure 4 (glycogenin-1,6-{2[1,4-Glc], [1,4-Glc]}) | extracellular space | - | - | -
O16G1e: Oligo-1, 6-Glucosidase (Glygn4 -> Glygn5), Extracellular | glycogen, structure 4 (glycogenin-1,6-{2[1,4-Glc], [1,4-Glc]}) + H2O => D-glucose + glycogen, structure 5 (glycogenin-2[1,4-Glc]) | extracellular space | - | - | -
GAMYe: Glucoamylase, Extracellular (Glygn5 -> Malt) | glycogen, structure 5 (glycogenin-2[1,4-Glc]) + H2O => Tyr-194 of apo-glycogenin protein (primer for glycogen synthesis) + Maltose | extracellular space | - | - | -
BGLA: 1,4-beta-D-Glucan glucohydrolase | cellobiose + H2O => 2 D-glucose | cytosol | 3.2.1.21 | SPAR13_RS04625 or SPAR13_RS12490 | -
FFSD: beta-fructofuranosidase | H2O + Sucrose 6-phosphate => D-Fructose + D-Glucose 6-phosphate | cytosol | 3.2.1.26 | - | -
GLCS1: glycogen synthase (ADPGlc) | ADP alpha-D-glucoside(2-) => ADP + Glycogen + H+ | cytosol | 2.4.1.21 | SPAR13_RS08335 | -
GLCP: glycogen phosphorylase | Glycogen + phosphate => D-Glucose 1-phosphate | cytosol | - | SPAR13_RS13010 | -
MALT: Alpha-Glucosidase | H2O + Maltose => 2 D-glucose | cytosol | 3.2.1.20 | SPAR13_RS04820 | -
MALT6PH: maltose-6-phosphate hydrolase | H2O + Maltose 6-phosphate => D-Glucose 6-phosphate + D-glucose | cytosol | 3.2.1.122 | - | -
TRE6PH: trehalose-6-phosphate hydrolase | H2O + alpha,alpha-Trehalose 6-phosphate => D-Glucose 6-phosphate + D-glucose | cytosol | 3.2.1.93 | SPAR13_RS11630 | -